One subsystem of Path2Models BMID000000140856, a genome-scale metabolic model of Shewanella baltica (strain OS195): 1 reaction and 6 genes.
The model assigns no subsystems; reactions are grouped by the KEGG pathway of their KEGG reaction, so a group may be only a fragment of its pathway. Arrows are two-way because the pipeline did not curate directions.

1. FMNH2:NAD+ oxidoreductase, EC 1.5.1.-, 1.5.1.29, 1.5.1.39, 1.5.1.41, 1.5.1.42
   2 H(+) + NADH(2-) + flavin mononucleotide ⇌ FMNH2 + NAD(+)  (intracellular)
   Genes: Sbal195_3986 or MetaCyc_GH6B_498_MONOMER or MetaCyc_GH6B_1363_MONOMER or MetaCyc_GH6B_2478_MONOMER or MetaCyc_GH6B_2720_MONOMER or MetaCyc_GH6B_3110_MONOMER
   KEGG R05705

Subsystem: Biosynthesis of type II polyketide products